Mus musculus (SchroederLabWSU/ecMMU1868-TPS): Squalene and cholesterol synthesis
Organism: Mus musculus
8 reactions and 6 genes.

1. Desmosterol Reductase
   Desmosterol [endoplasmic_reticulum] + H+ [endoplasmic_reticulum] + NADPH [endoplasmic_reticulum] + 11.921 prot_Q8VCH6 [cytoplasm] → Cholesterol [endoplasmic_reticulum] + NADP+ [endoplasmic_reticulum]
   Genes: Dhcr24

2. Mevalonate kinase  atp, EC 2.7.1.36
   ATP + (R)-Mevalonate + 0.0185303 prot_A0A0G2JDI0 → (R)-5-Phosphonatomevalonate + ADP + H+  (cytoplasm)
   Genes: Mvk
   Rhea 17065, 17066; KEGG R02245; MetaNetX MNXR101495

3. Phosphomevalonate kinase, EC 2.7.4.2
   (R)-5-Phosphonatomevalonate + ATP + 0.488644 prot_D3YXP6 → (R)-5-Diphosphomevalonate + ADP  (cytoplasm)
   Genes: Pmvk
   Rhea 16341, 16342; KEGG R03245; MetaNetX MNXR103043

4. Diphosphomevalonate decarboxylase, EC 4.1.1.33
   (R)-5-Diphosphomevalonate + ATP + 31.5657 prot_Q3UYC1 → ADP + CO2 + Isopentenyl Diphosphate + Orthophosphate  (cytoplasm)
   Genes: Mvd
   Rhea 23732, 23733; KEGG R01121; MetaNetX MNXR97776

5. Isopentenyl-diphosphate D-isomerase, EC 5.3.3.2
   Isopentenyl Diphosphate + 0.000301719 prot_G3XA48 → Dimethylallyl Diphosphate  (cytoplasm)
   Genes: Idi1
   Rhea 23284, 23285; KEGG R01123; MetaNetX MNXR100796

6. Isopentenyl-diphosphate D-isomerase (reversible), EC 5.3.3.2
   Dimethylallyl Diphosphate + 0.000301719 prot_G3XA48 → Isopentenyl Diphosphate  (cytoplasm)
   Genes: Idi1
   Rhea 23284, 23285; KEGG R01123; MetaNetX MNXR100796

7. Isopentenyl-diphosphate D-isomerase, EC 5.3.3.2
   Isopentenyl Diphosphate + 0.000247724 prot_Q8BFZ6 → Dimethylallyl Diphosphate  (cytoplasm)
   Genes: Idi2
   Rhea 23284, 23285; KEGG R01123; MetaNetX MNXR100796

8. Isopentenyl-diphosphate D-isomerase (reversible), EC 5.3.3.2
   Dimethylallyl Diphosphate + 0.000247724 prot_Q8BFZ6 → Isopentenyl Diphosphate  (cytoplasm)
   Genes: Idi2
   Rhea 23284, 23285; KEGG R01123; MetaNetX MNXR100796